Ubiquinone and other terpenoid-quinone biosynthesis in Levilactobacillus senmaizukei DSM 21775 = NBRC 103853
Subsystem of Lactobacillus senmaizukei DSM 21775 = NBRC 103853 (Tjmoutinho/Lactobacillus), a genome-scale metabolic model of Levilactobacillus senmaizukei DSM 21775 = NBRC 103853. It holds 7 reactions and 2 genes.
The model file names no subsystems; reactions are grouped by the subsystem or pathway that their identifiers have in BiGG, VMH, KEGG or MetaCyc, so a group may be only a fragment of its pathway.

- 2-Oxoglutarate + L-Tyrosine ⇌ L-Glutamate + p-hydroxyphenylpyruvate in the cytosol. L-Tyrosine:2-oxoglutarate aminotransferase (EC 2.6.1.1, 2.6.1.5, 2.6.1.57), encoded by 1423803_._4_._peg_._26 or 1423803_._4_._peg_._927.
- S-Adenosyl-L-methionine + 2-Octaprenyl-6-methoxy-1,4-benzoquinone → S-Adenosyl-homocysteine + H+ + 2-Octaprenyl-3-methyl-6-methoxy-1,4-benzoquinone in the cytosol. rxn03397_c (EC 2.1.1.201), no gene assigned.
- NADPH + O2 + H+ + 2-Octaprenyl-3-methyl-6-methoxy-1,4-benzoquinone → H2O + NADP + 2-Octaprenyl-3-methyl-5-hydroxy-6-methoxy-1,4-benzoquinone in the cytosol. 2-Octaprenyl-3-methyl-6-methoxy-1,4-benzoquinone ,NADPH2:oxygen oxidoreductase (EC 1.14.13.-), no gene assigned.
- S-Adenosyl-L-methionine + 2-Octaprenyl-3-methyl-5-hydroxy-6-methoxy-1,4-benzoquinone → S-Adenosyl-homocysteine + H+ + Ubiquinone-8 in the cytosol. 3-demethylubiquinone-9 3-o-methyltransferase (EC 2.1.1.64), no gene assigned.
- S-Adenosyl-L-methionine + 2-Octaprenyl-6-hydroxyphenol → S-Adenosyl-homocysteine + H+ + 2-Octaprenyl-6-methoxyphenol in the cytosol. S-adenosyl-L-methionine:3-(all-trans-octaprenyl)benzene-1,2-diol 2-O-methyltransferase (EC 2.1.1.222), no gene assigned.
- 4-Hydroxybenzoate + Farnesylfarnesylgeraniol → PPi + H+ + 3-Octaprenyl-4-hydroxybenzoate in the cytosol. all-trans-octaprenyl-diphosphate:4-hydroxybenzoate 3-octaprenyltransferase (EC 2.5.1.-, 2.5.1.39), no gene assigned.
- H+ + 3-Octaprenyl-4-hydroxybenzoate → CO2 + 2-Octaprenylphenol in the cytosol. 3-octaprenyl-4-hydroxybenzoate carboxy-lyase (EC 4.1.1.-), no gene assigned.